GCA_003315195.1 (dienerlab/2026_strain_course): 4-chlorocatechol degradation
Organism: an organism or community that the file does not name
3 reactions and 3 genes.

- H+ + NADH + Maleylacetate => NAD + 3-Oxoadipate in the cytosol. 3-oxoadipate:NAD+ oxidoreductase (EC 1.3.1.32), encoded by QNRV01000001_1_62 or QNRV01000014_1_13 or QNRV01000023_1_28.
- H+ + NADPH + Maleylacetate => NADP + 3-Oxoadipate in the cytosol. 3-oxoadipate:NADP+ oxidoreductase (EC 1.3.1.32), encoded by QNRV01000001_1_62 or QNRV01000014_1_13 or QNRV01000023_1_28.
- H+ + NADH + 5-Methylmaleylacetate => NAD + 2-Methyl-3-oxoadipate in the cytosol. maleylacetate reductase (EC 1.3.1.32), encoded by QNRV01000001_1_62 or QNRV01000014_1_13 or QNRV01000023_1_28.

Genes: QNRV01000001_1_62, QNRV01000014_1_13, QNRV01000023_1_28